EMBL GEMs Wolbachia endosymbiont strain TRS of Brugia malayi: Arginine and proline metabolism
Organism: Wolbachia endosymbiont strain TRS of Brugia malayi
8 reactions and 5 genes.
The model file names no subsystems; reactions are grouped by the subsystem or pathway that their identifiers have in BiGG, VMH, KEGG or MetaCyc, so a group may be only a fragment of its pathway.

1. Acetylglutamate kinase (ACGK), EC 2.7.2.8
   N-Acetyl-L-glutamate + ATP -> N-Acetyl-L-glutamyl 5-phosphate + ADP  (cytosol)
   Genes: WP_041571556.1

2. N-acetyl-g-glutamyl-phosphate reductase (AGPR), EC 1.2.1.38
   N-Acetyl-L-glutamate 5-semialdehyde + Nicotinamide adenine dinucleotide phosphate + Phosphate <-> N-Acetyl-L-glutamyl 5-phosphate + H+ + Nicotinamide adenine dinucleotide phosphate - reduced  (cytosol)

3. Acetylornithine transaminase (ACOTA), EC 2.6.1.11
   N2-Acetyl-L-ornithine + 2-Oxoglutarate <-> N-Acetyl-L-glutamate 5-semialdehyde + L-Glutamate  (cytosol)
   Genes: WP_011256330.1

4. Carbamoyl-phosphate synthase (glutamine-hydrolysing) (CBPS), EC 6.3.5.5
   2 ATP + L-Glutamine + H2O + Bicarbonate -> 2 ADP + Carbamoyl phosphate + L-Glutamate + 2 H+ + Phosphate  (cytosol)
   Genes: WP_011256710.1 or WP_011256852.1 or (WP_011256710.1 and WP_011256852.1)

5. Ornithine transaminase (ORNTA), EC 2.6.1.13
   2-Oxoglutarate + Ornithine -> L-Glutamate + L-Glutamate 5-semialdehyde  (cytosol)
   Genes: WP_011256330.1

6. L-glutamate 5-semialdehyde dehydratase (spontaneous) (G5SADs)
   L-Glutamate 5-semialdehyde -> 1-Pyrroline-5-carboxylate + H+ + H2O  (cytosol)
   Genes: none (spontaneous)

7. 1-pyrroline-5-carboxylate dehydrogenase (P5CD), EC 1.5.1.12
   1-Pyrroline-5-carboxylate + 2 H2O + Nicotinamide adenine dinucleotide -> L-Glutamate + H+ + Nicotinamide adenine dinucleotide - reduced  (cytosol)
   Genes: WP_011256737.1

8. Proline dehydrogenase (PROD2), EC 1.5.99.8
   Flavin adenine dinucleotide oxidized + L-Proline -> 1-Pyrroline-5-carboxylate + Flavin adenine dinucleotide reduced + H+  (cytosol)
   Genes: WP_011256737.1

Genes: WP_041571556.1, WP_011256330.1, WP_011256710.1, WP_011256852.1, WP_011256737.1